Citrate cycle (TCA cycle) in Rhodopseudomonas palustris CGA009
Subsystem of Rhodopseudomonas_palustris_CGA009 (jacksoncomes/CGA009_PHA_Modeling), a genome-scale metabolic model of Rhodopseudomonas palustris CGA009. It holds 14 reactions and 19 genes.

reaction | equation | compartment | EC | gene rule | PMID
isocitrate hydro-lyase | Isocitrate <=> cis-Aconitate + H2O | cytosol | 4.2.1.3 | RPA0202 | -
citrate hydro-lyase | Citrate <=> cis-Aconitate + H2O | cytosol | 4.2.1.3 | RPA0202 | -
(S)-Malate hydro-lyase | L-Malate <=> Fumarate + H2O | cytosol | 4.2.1.2 | (RPA1329) or (RPA3500) or (RPA3876) | -
Succinate(acceptor) oxidoreductase | FAD + Succinate <=> FADH2 + Fumarate | cytosol | 1.3.99.1 | RPA0216 and RPA0217 and RPA0218 and RPA0219 | -
IsocitrateNADP+ oxidoreductase (decarboxylating) | Isocitrate + NADP <=> H + NADPH + Oxalosuccinate | cytosol | 1.1.1.42 | RPA3834 | -
OxalosuccinateNADP+ oxidoreductase (decarboxylating) | H + Oxalosuccinate => 2-Oxoglutarate + CO2 | cytosol | 1.1.1.42 | RPA3834 | -
2-oxoglutarate synthase (rev) | CO2 + H + 2 Reduced ferredoxin + Succinyl-CoA <=> 2-Oxoglutarate + CoA + 2 Oxidized ferredoxin | cytosol | 1.2.7.3 | RPA1226 and RPA1227 and RPA1228 | -
2-OxoglutarateThiamin diphosphate 2-oxidoreductase(decarboxylating | 2-Oxoglutarate + Thiamindiphosphate => 3-Carboxy-1-hydroxypropyl-ThPP + CO2 | cytosol | 1.2.4.2 | RPA0189 | -
3-Carboxy-1-hydroxypropyl-ThPPlipoamde | 3-Carboxy-1-hydroxypropyl-ThPP + 2 H + EnzymeN6-(lipoyl)lysine <=> [Dihydrolipoyllysine-residuesuccinyltransferase] + Thiamindiphosphate | cytosol | 1.2.4.2 | RPA0189 | -
succinyl-CoAenzyme N6-(dihydrolipoyl)lysine S-succinyltransferase | EnzymeN6-(dihydrolipoyl)lysine + H + Succinyl-CoA <=> CoA + [Dihydrolipoyllysine-residuesuccinyltransferase] | cytosol | 2.3.1.61 | RPA0188 | -
pyruvate:ferredoxin 2-oxidoreductase (CoA-acetylating) | Acetyl-CoA + CO2 + H + 2 Reduced ferredoxin <=> CoA + 2 Oxidized ferredoxin + Pyruvate | cytosol | 1.2.7.1 | RPA4721 | -
(S)-malateNAD+ oxidoreductase | L-Malate + NAD <=> H + NADH + Oxaloacetate | cytosol | 1.1.1.37 | RPA0192 | -
Citrate oxaloacetate-lyase ((pro-3S)-CH2COO- - acetyl-CoA) | Acetyl-CoA + H2O + Oxaloacetate <=> Citrate + CoA + H | cytosol | 2.3.3.1 | RPA2907 | -
SuccinateCoA ligase (ADP-forming) | ATP + CoA + Succinate <=> ADP + Orthophosphate + Succinyl-CoA | cytosol | 6.2.1.5 | RPA0190 and RPA0191 | -

Genes: RPA0202, RPA2907, RPA1329, RPA3500, RPA3876, RPA3834, RPA0192, RPA1226, RPA1227, RPA1228, RPA4721, RPA0216, RPA0217, RPA0218, RPA0219, RPA0189, RPA0188, RPA0190, RPA0191